Reactions with no subsystem in an organism or community that the file does not name (part 3 of 3)
Subsystem of Salmonella_SEED_model (Waschina/gapseqEval), a genome-scale metabolic model of an organism or community that the file does not name. It holds 408 reactions and 272 genes.

267. b-ketoacyl synthetase (n-C18:1)
   Acetyl-CoA + 15 NADPH + 22 H+ + 8 Malonyl-CoA → 7 H2O + 8 CO2 + 15 NADP + octadecenoate + 9 CoA  (cytosol_0)
   Genes: unknown gene

268. b-ketoacyl synthetase (n-C14:0)
   6 Malonyl-CoA + 17 H+ + 12 NADPH + Acetyl-CoA → 7 CoA + Myristic acid + 12 NADP + 5 H2O + 6 CO2  (cytosol_0)
   Genes: unknown gene

269. biotin-carboxyl-carrier-protein:carbon-dioxide ligase (ADP-forming), EC 6.3.4.14
   ATP + H2CO3 + Holo-[carboxylase] ⇌ ADP + Phosphate + H+ + Carboxybiotin-carboxyl-carrier protein  (cytosol_0)
   Genes: unknown gene and 6666666.524383.peg.3346 and 6666666.524383.peg.3347 and 6666666.524383.peg.4073

270. Acetyl-CoA:maltose O-acetyltransferase, EC 2.3.1.79
   Acetyl-CoA + Maltose → CoA + Acetyl-maltose  (cytosol_0)
   Genes: 6666666.524383.peg.470

271. Citramalyl-CoA hydro-lyase, EC 4.2.1.56
   Citramalyl-CoA ⇌ H2O + Itaconyl-CoA  (cytosol_0)
   Genes: 6666666.524383.peg.3802

272. isopentadecanoyl-Diacylglycerol kinase, EC 2.7.1.107
   ATP + 1,2-Diisopentadecanoyl-sn-glycerol ⇌ ADP + 1,2-diisopentadecanoyl-sn-glycerol 3-phosphate  (cytosol_0)
   Genes: 6666666.524383.peg.4142

273. isopentadecanoyl-phosphatidate cytidylyltransferase, EC 2.7.7.41
   CTP + 1,2-diisopentadecanoyl-sn-glycerol 3-phosphate ⇌ PPi + H+ + CDP-1,2-diisopentadecanoylglycerol  (cytosol_0)
   Genes: 6666666.524383.peg.177 or 6666666.524383.peg.178 or 6666666.524383.peg.1451

274. isopentadecanoyl-CDPdiacylglycerol-serine O-phosphatidyltransferase, EC 2.7.8.8
   L-Serine + CDP-1,2-diisopentadecanoylglycerol → CMP + 2 H+ + Diisopentadecanoylphosphatidylserine  (cytosol_0)
   Genes: 6666666.524383.peg.2672

275. isopentadecanoyl-phosphatidylserine decarboxylase, EC 4.1.1.65
   2 H+ + Diisopentadecanoylphosphatidylserine ⇌ CO2 + Diisopentadecanoylphosphatidylethanolamine  (cytosol_0)
   Genes: 6666666.524383.peg.4271

276. Biuret amidohydrolase, EC 3.5.1.84
   H2O + H+ + Biuret ⇌ CO2 + NH3 + Urea  (cytosol_0)
   Genes: 6666666.524383.peg.3371

277. D ribose aldose ketose isomerase, EC 5.3.1.20
   D-Ribose ⇌ D-Ribulose  (cytosol_0)
   Genes: 6666666.524383.peg.1291

278. diacylglycerol kinase (n-C18:1), EC 2.7.1.107
   ATP + 1,2-Diacyl-sn-glycerol dioctadec-11-enoyl ⇌ ADP + 1,2-dioctadec-11-enoyl-sn-glycerol 3-phosphate  (cytosol_0)
   Genes: 6666666.524383.peg.4142

279. CDP-diacylglycerol synthetase (n-C18:1), EC 2.7.7.41
   CTP + 1,2-dioctadec-11-enoyl-sn-glycerol 3-phosphate ⇌ PPi + H+ + CDP-1,2-dioctadec-11-enoylglycerol  (cytosol_0)
   Genes: 6666666.524383.peg.1451 or 6666666.524383.peg.178 or 6666666.524383.peg.177

280. CDP-Diacylglycerol pyrophostatase (n-C18:1), EC 3.6.1.26
   H2O + CDP-1,2-dioctadec-11-enoylglycerol → CMP + H+ + 1,2-dioctadec-11-enoyl-sn-glycerol 3-phosphate  (cytosol_0)
   Genes: 6666666.524383.peg.4021

281. Phosphatidylserine syntase (n-C18:1), EC 2.7.8.8
   L-Serine + CDP-1,2-dioctadec-11-enoylglycerol → CMP + 2 H+ + phosphatidylserine dioctadec-11-enoyl  (cytosol_0)
   Genes: 6666666.524383.peg.2672

282. Phosphatidylserine decarboxylase (n-C18:1), EC 4.1.1.65
   2 H+ + phosphatidylserine dioctadec-11-enoyl ⇌ CO2 + phosphatidylethanolamine dioctadec-11-enoyl  (cytosol_0)
   Genes: 6666666.524383.peg.4271

283. diacylglycerol kinase (n-C16:0), EC 2.7.1.107
   ATP + 1,2-Diacyl-sn-glycerol dihexadecanoyl ⇌ ADP + 1,2-dihexadecanoyl-sn-glycerol 3-phosphate  (cytosol_0)
   Genes: 6666666.524383.peg.4142

284. CDP-diacylglycerol synthetase (n-C16:0), EC 2.7.7.41
   CTP + 1,2-dihexadecanoyl-sn-glycerol 3-phosphate ⇌ PPi + H+ + CDP-1,2-dihexadecanoylglycerol  (cytosol_0)
   Genes: 6666666.524383.peg.178 or 6666666.524383.peg.1451 or 6666666.524383.peg.177

285. CDP-Diacylglycerol pyrophostatase (n-C16:0), EC 3.6.1.26
   H2O + CDP-1,2-dihexadecanoylglycerol → CMP + H+ + 1,2-dihexadecanoyl-sn-glycerol 3-phosphate  (cytosol_0)
   Genes: 6666666.524383.peg.4021

286. Phosphatidylserine syntase (n-C16:0), EC 2.7.8.8
   L-Serine + CDP-1,2-dihexadecanoylglycerol → CMP + 2 H+ + phosphatidylserine dihexadecanoyl  (cytosol_0)
   Genes: 6666666.524383.peg.2672

287. Phosphatidylserine decarboxylase (n-C16:0), EC 4.1.1.65
   2 H+ + phosphatidylserine dihexadecanoyl ⇌ CO2 + phosphatidylethanolamine dihexadecanoyl  (cytosol_0)
   Genes: 6666666.524383.peg.4271

288. 14-methyl-trans-pentadec-2-enoyl-ACP:NAD+ oxidoreductase (A-specific), EC 1.3.1.0
   NADH + H+ + 14-methyl-trans-pentadec-2-enoyl-ACP → NAD + 14-methyl-pentadecanoyl-ACP  (cytosol_0)
   Genes: 6666666.524383.peg.1321

289. Undecaprenyl-diphospho-N-acetylmuramoyl-(N-acetylglucosamine)-, EC 6.3.1.2
   ATP + NH3 + Undecaprenyl-diphospho-N-acetylmuramoyl-(N-acetylglucosamine)-L-alanyl-D-glutamyl-L-lysyl-D-alanyl-D-alanine → ADP + Phosphate + H+ + Undecaprenyl-diphospho-N-acetylmuramoyl-(N-acetylglucosamine)-L-alanyl-D-glutaminyl-L-lysyl-D-alanyl-D-alanine  (cytosol_0)
   Genes: 6666666.524383.peg.3967

290. 10-methyl-trans-undec-2-enoyl-ACP:NAD+ oxidoreductase (A-specific), EC 1.3.1.0
   NADH + H+ + 10-methyl-trans-undec-2-enoyl-ACP → NAD + 10-methyl-undecanoyl-ACP  (cytosol_0)
   Genes: 6666666.524383.peg.1321

291. 6-methyl-trans-hept-2-enoyl-ACP:NAD+ oxidoreductase (A-specific), EC 1.3.1.0
   NADH + H+ + 6-methyl-trans-hept-2-enoyl-ACP → NAD + 6-methyl-heptanoyl-ACP  (cytosol_0)
   Genes: 6666666.524383.peg.1321

292. guanylate kinase (GMP:dATP)
   H+ + dATP + GMP ⇌ GDP + dADP  (cytosol_0)
   Genes: 6666666.524383.peg.3756

293. rxn03282, EC 1.1.1.1
   NAD + 5beta-Cholestane-3alpha,7alpha,26-triol ⇌ NADH + H+ + 3alpha,7alpha-Dihydroxy-5beta-cholestan-26-al  (cytosol_0)
   Genes: 6666666.524383.peg.1268 or 6666666.524383.peg.4375 or 6666666.524383.peg.1525 or 6666666.524383.peg.332 or 6666666.524383.peg.3694

294. RNA transcription
   → RNA transcription  (cytosol_0)
   Genes: 6666666.524383.peg.2654 and 6666666.524383.peg.3814 and 6666666.524383.peg.4083 and 6666666.524383.peg.2405 and unknown genes and 6666666.524383.peg.3260 and 6666666.524383.peg.4084 and unknown gene and 6666666.524383.peg.3380 and unknown genes and 6666666.524383.peg.3158

295. 3-Phospho-D-erythronate hydro-lyase, EC 4.2.1.11
   3-Phospho-D-erythronate ⇌ H2O + Phosphoenol-4-deoxy-3-tetrulosonate  (cytosol_0)
   Genes: 6666666.524383.peg.2340

296. N-Methylhexanamide amidohydrolase, EC 3.5.1.39
   H2O + N-Methylhexanamide ⇌ Methanamine + Hexanoate  (cytosol_0)
   Genes: 6666666.524383.peg.2778

297. alpha-D-Hexose 1-phosphate 1,6-phosphomutase, EC 5.4.2.2
   alpha-D-Hexose 1-phosphate ⇌ alpha-D-Hexose 6-phosphate  (cytosol_0)
   Genes: 6666666.524383.peg.1350

298. aminopeptidase, EC 3.4.13.18
   H2O + Ala-Leu → L-Alanine + L-Leucine  (cytosol_0)
   Genes: 6666666.524383.peg.169 or 6666666.524383.peg.4366 or 6666666.524383.peg.2468 or 6666666.524383.peg.948 or (6666666.524383.peg.840 or 6666666.524383.peg.4449) or 6666666.524383.peg.2609 or (6666666.524383.peg.840 or 6666666.524383.peg.4449)

299. 3',5'-Cyclic-nucleotide 5'-nucleotidohydrolase, EC 3.1.4.17
   H2O + 3',5'-Cyclic nucleotide ⇌ Nucleoside 5'-phosphate  (cytosol_0)
   Genes: 6666666.524383.peg.3121

300. Secondary_alcohol:NAD+ oxidoreductase, EC 1.1.1.1
   NAD + Secondary alcohol ⇌ NADH + H+ + Ketone  (cytosol_0)
   Genes: 6666666.524383.peg.1525 or 6666666.524383.peg.1268 or 6666666.524383.peg.4375 or 6666666.524383.peg.3694 or 6666666.524383.peg.332

301. FACOAL170(anteiso), EC 6.2.1.3
   ATP + CoA + fa12 → PPi + AMP + fa12coa  (cytosol_0)
   Genes: 6666666.524383.peg.1866

302. Protein biosynthesis
   → Protein biosynthesis  (cytosol_0)
   Genes: 6666666.524383.peg.3386 and 6666666.524383.peg.3426 and 6666666.524383.peg.3394 and 6666666.524383.peg.2598 and 6666666.524383.peg.4080 and (6666666.524383.peg.303 or 6666666.524383.peg.4039) and 6666666.524383.peg.2179 and 6666666.524383.peg.3470 and (6666666.524383.peg.302 or 6666666.524383.peg.3384) and 6666666.524383.peg.1931 and unknown gene and 6666666.524383.peg.3372 and 6666666.524383.peg.1774 and 6666666.524383.peg.1776 and 6666666.524383.peg.3400 and unknown gene and 6666666.524383.peg.3379 and 6666666.524383.peg.2774 and 6666666.524383.peg.3402 and 6666666.524383.peg.3401 and 6666666.524383.peg.2481 and 6666666.524383.peg.3427 and 6666666.524383.peg.24 and 6666666.524383.peg.536 and 6666666.524383.peg.3398 and 6666666.524383.peg.1691 and 6666666.524383.peg.1771 and 6666666.524383.peg.3256 and 6666666.524383.peg.3405 and 6666666.524383.peg.3382 and 6666666.524383.peg.3322 and 6666666.524383.peg.4081 and 6666666.524383.peg.3397 and unknown gene and 6666666.524383.peg.3663 and unknown gene and 6666666.524383.peg.3155 and 6666666.524383.peg.191 and 6666666.524383.peg.4364 and 6666666.524383.peg.945 and 6666666.524383.peg.4308 and 6666666.524383.peg.1770 and 6666666.524383.peg.3395 and 6666666.524383.peg.3662 and 6666666.524383.peg.4310 and 6666666.524383.peg.3745 and 6666666.524383.peg.3381 and 6666666.524383.peg.3396 and 6666666.524383.peg.3403 and 6666666.524383.peg.170 and 6666666.524383.peg.3406 and 6666666.524383.peg.3391 and 6666666.524383.peg.22 and 6666666.524383.peg.906 and 6666666.524383.peg.3275 and 6666666.524383.peg.3389 and 6666666.524383.peg.3399 and (6666666.524383.peg.4239 or 6666666.524383.peg.2976) and 6666666.524383.peg.3744 and 6666666.524383.peg.2688 and 6666666.524383.peg.3393 and 6666666.524383.peg.3276 and 6666666.524383.peg.663 and 6666666.524383.peg.1941 and 6666666.524383.peg.3321 and 6666666.524383.peg.3387 and 6666666.524383.peg.1109 and 6666666.524383.peg.3404 and 6666666.524383.peg.3813 and 6666666.524383.peg.3390 and 6666666.524383.peg.3383 and 6666666.524383.peg.1773 and 6666666.524383.peg.2691 and 6666666.524383.peg.3392 and 6666666.524383.peg.3388 and 6666666.524383.peg.4311 and unknown gene

303. ATP:anthranilate N-adenylyltransferase, EC 2.7.7.55
   ATP + Anthranilate ⇌ PPi + H+ + N-Adenylylanthranilate  (cytosol_0)
   Genes: 6666666.524383.peg.168

304. D-Mannitol-1-phosphate:NAD+ 5-oxidoreductase, EC 1.1.1.17
   NAD + D-mannitol-1-phosphate ⇌ NADH + H+ + D-fructose-6-phosphate  (cytosol_0)
   Genes: 6666666.524383.peg.3707 or 6666666.524383.peg.3707

305. ADP:D-fructose-6-phosphate 1-phosphotransferase, EC 2.7.1.146
   ADP + D-fructose-6-phosphate ⇌ AMP + 2 H+ + D-fructose-1,6-bisphosphate  (cytosol_0)
   Genes: 6666666.524383.peg.3862

306. D mannose 6 phosphate aldose ketose isomerase, EC 5.3.1.8
   D-mannose-6-phosphate ⇌ D-fructose-6-phosphate  (cytosol_0)
   Genes: 6666666.524383.peg.1665

307. D glucose 6 phosphate aldose ketose isomerase, EC 5.3.1.9
   D-glucose-6-phosphate ⇌ D-fructose-6-phosphate  (cytosol_0)
   Genes: 6666666.524383.peg.4120

308. beta D fructose 2 6 bisphosphate 2 phosphohydrolase, EC 3.1.3.46
   H2O + D-Fructose 2,6-bisphosphate ⇌ Phosphate + 2 H+ + D-fructose-6-phosphate  (cytosol_0)
   Genes: 6666666.524383.peg.492

309. isohexadecanoyl-Diacylglycerol kinase, EC 2.7.1.107
   ATP + 1,2-Diisohexadecanoyl-sn-glycerol ⇌ ADP + 1,2-diisohexadecanoyl-sn-glycerol 3-phosphate  (cytosol_0)
   Genes: 6666666.524383.peg.4142

310. isohexadecanoyl-phosphatidate cytidylyltransferase, EC 2.7.7.41
   CTP + 1,2-diisohexadecanoyl-sn-glycerol 3-phosphate ⇌ PPi + H+ + CDP-1,2-diisohexadecanoylglycerol  (cytosol_0)
   Genes: 6666666.524383.peg.1451 or 6666666.524383.peg.178 or 6666666.524383.peg.177

311. isohexadecanoyl-CDPdiacylglycerol-serine O-phosphatidyltransferase, EC 2.7.8.8
   L-Serine + CDP-1,2-diisohexadecanoylglycerol → CMP + 2 H+ + Diisohexadecanoylphosphatidylserine  (cytosol_0)
   Genes: 6666666.524383.peg.2672

312. isohexadecanoyl-phosphatidylserine decarboxylase, EC 4.1.1.65
   2 H+ + Diisohexadecanoylphosphatidylserine ⇌ CO2 + Diisohexadecanoylphosphatidylethanolamine  (cytosol_0)
   Genes: 6666666.524383.peg.4271

313. Lysophospholipase L2 (2-acylglycerophosphoglycerol, n-C14:1), EC 3.1.1.5
   H2O + 2-Acyl-sn-glycero-3-phosphoglycerol tetradec-7-enoyl → H+ + Glycerophosphoglycerol + tetradecenoate  (cytosol_0)
   Genes: 6666666.524383.peg.3926

314. iron (III) dicitrate transport via ABC system
   H2O [cytosol_0] + ATP [cytosol_0] + 2 Citrate [extracellular_0] + fe3 [extracellular_0] → ADP [cytosol_0] + Phosphate [cytosol_0] + H+ [cytosol_0] + 2 Citrate [cytosol_0] + fe3 [cytosol_0]
   Genes: 6666666.524383.peg.4401 or 6666666.524383.peg.4399 or 6666666.524383.peg.4397

315. citrate hydroxymutase, EC 4.2.1.3
   Citrate ⇌ Isocitrate  (cytosol_0)
   Genes: unknown gene and (6666666.524383.peg.118 or 6666666.524383.peg.1307) and 6666666.524383.peg.1307 and unknown gene and 6666666.524383.peg.118

316. Adenosine 3 5 bisphosphate 3 phosphohydrolase, EC 3.1.3.7
   H2O + Adenosine 3-5-bisphosphate → Phosphate + AMP  (cytosol_0)
   Genes: 6666666.524383.peg.4322

317. UDPglucosamine 4-epimerase, EC 5.1.3.16
   UDP-glucosamine ⇌ UDP-galactosamine  (cytosol_0)
   Genes: 6666666.524383.peg.771

318. Arbutin 6-phosphate glucohydrolase, EC 3.2.1.86
   H2O + Arbutin-6P ⇌ D-glucose-6-phosphate + Quinol  (cytosol_0)
   Genes: 6666666.524383.peg.3830 or 6666666.524383.peg.2989 or 6666666.524383.peg.2795

319. 6 phospho beta glucosidase
   H2O + Salicin-6P → D-glucose-6-phosphate + Saligenin  (cytosol_0)
   Genes: 6666666.524383.peg.3830 or 6666666.524383.peg.2989 or 6666666.524383.peg.2795

320. ATP:erythritol 4-phosphotransferase, EC 2.7.1.27
   ATP + Phycite ⇌ ADP + D-Erythritol 4-phosphate  (cytosol_0)
   Genes: 6666666.524383.peg.4029

321. rxn04132
   H2O + 5-Hydroxyisourate → CO2 + H+ + (R)-Allantoin  (cytosol_0)
   Genes: unknown gene

322. ATP:viomycin O-phosphotransferase, EC 2.7.1.103
   ATP + Viomycin ⇌ ADP + H+ + O-Phosphoviomycin  (cytosol_0)
   Genes: 6666666.524383.peg.4142

323. anteisopentadecanoyl-Diacylglycerol kinase, EC 2.7.1.107
   ATP + 1,2-Dianteisopentadecanoyl-sn-glycerol ⇌ ADP + 1,2-dianteisopentadecanoyl-sn-glycerol 3-phosphate  (cytosol_0)
   Genes: 6666666.524383.peg.4142

324. anteisopentadecanoyl-phosphatidate cytidylyltransferase, EC 2.7.7.41
   CTP + 1,2-dianteisopentadecanoyl-sn-glycerol 3-phosphate ⇌ PPi + H+ + CDP-1,2-dianteisopentadecanoylglycerol  (cytosol_0)
   Genes: 6666666.524383.peg.178 or 6666666.524383.peg.1451 or 6666666.524383.peg.177

325. anteisopentadecanoyl-CDPdiacylglycerol-serine O-phosphatidyltransferase, EC 2.7.8.8
   L-Serine + CDP-1,2-dianteisopentadecanoylglycerol → CMP + 2 H+ + Dianteisopentadecanoylphosphatidylserine  (cytosol_0)
   Genes: 6666666.524383.peg.2672

326. anteisopentadecanoyl-phosphatidylserine decarboxylase, EC 4.1.1.65
   2 H+ + Dianteisopentadecanoylphosphatidylserine ⇌ CO2 + Dianteisopentadecanoylphosphatidylethanolamine  (cytosol_0)
   Genes: 6666666.524383.peg.4271

327. Lysophospholipase L2 (2-acylglycerophosphoethanolamine, n-C14:1), EC 3.1.1.5
   H2O + 2-Acyl-sn-glycero-3-phosphoethanolamine tetradec-7-enoyl → H+ + Glycerophosphoethanolamine + tetradecenoate  (cytosol_0)
   Genes: 6666666.524383.peg.3926

328. NAD+:peptide-diphthamide N-(ADP-D-ribosyl)transferase, EC 2.4.2.36
   NAD + Diphthamide ⇌ H+ + Nicotinamide + EF-2 N-(ADP-D-ribosyl)diphthamide  (cytosol_0)
   Genes: 6666666.524383.peg.4507

329. Hydroxymethylglutaryl CoA reductase NADPH phosphate phosphohydrolase, EC 3.1.3.47
   H2O + [Hydroxymethylglutaryl-CoA reductase (NADPH)] phosphate ⇌ Phosphate + H+ + [Hydroxymethylglutaryl-CoA reductase (NADPH)]  (cytosol_0)
   Genes: 6666666.524383.peg.1785

330. ATP:protein-L-histidine N(pi)-phosphotransferase, EC 2.7.13.1
   ATP + Protein histidine ⇌ ADP + H+ + Protein N-pros-phosphohistidine  (cytosol_0)
   Genes: 6666666.524383.peg.2377 or 6666666.524383.peg.3206

331. FACOAL140(ISO), EC 6.2.1.3
   ATP + CoA + fa1 → PPi + AMP + fa1coa  (cytosol_0)
   Genes: 6666666.524383.peg.1866

332. Dimethylallyl-diphosphate:aspulvinone-E dimethylallyltransferase, EC 2.5.1.35
   2 DMAPP + Aspulvinone E ⇌ 2 PPi + 2 H+ + Aspulvinone H  (cytosol_0)
   Genes: 6666666.524383.peg.4140

333. rxn06750, EC 2.4.99.8
   CMP-N-acetylneuraminate + GM2 ⇌ CMP + H+ + GD2  (cytosol_0)
   Genes: 6666666.524383.peg.431

334. ATP:cellobiose 6-phosphotransferase, EC 2.7.1.85
   ATP + CELB ⇌ ADP + H+ + cellobiose 6-phoshate  (cytosol_0)
   Genes: 6666666.524383.peg.1127

335. 6 phospho beta D glucosyl 1 4 D glucose 6 phosphoglucohydrolase, EC 3.2.1.86
   H2O + cellobiose 6-phoshate → D-Glucose + D-glucose-6-phosphate  (cytosol_0)
   Genes: (6666666.524383.peg.3830 or 6666666.524383.peg.2795 or 6666666.524383.peg.2989) or (6666666.524383.peg.2989 or 6666666.524383.peg.2795 or 6666666.524383.peg.3830)

336. PPTT, EC 2.5.1.-, 2.5.1.33
   Isopentenyldiphosphate + pendp → PPi + H+ + all-trans-Hexaprenyl diphosphate  (cytosol_0)
   Genes: 6666666.524383.peg.3277

337. trans-hexaprenyltranstransferase, EC 2.5.1.-, 2.5.1.30
   Isopentenyldiphosphate + all-trans-Hexaprenyl diphosphate → PPi + H+ + all-trans-Heptaprenyl diphosphate  (cytosol_0)
   Genes: 6666666.524383.peg.3277

338. rxn12008, EC 2.5.1.-
   Isopentenyldiphosphate + all-trans-Heptaprenyl diphosphate → PPi + H+ + Farnesylfarnesylgeraniol  (cytosol_0)
   Genes: 6666666.524383.peg.3277

339. 4-methyl-trans-pent-2-enoyl-ACP:NAD+ oxidoreductase (A-specific), EC 1.3.1.0
   NADH + H+ + 4-methyl-trans-pent-2-enoyl-ACP → NAD + 4-methyl-pentanoyl-ACP  (cytosol_0)
   Genes: 6666666.524383.peg.1321

340. 12-methyl-trans-tridec-2-enoyl-ACP:NAD+ oxidoreductase (A-specific), EC 1.3.1.0
   NADH + H+ + 12-methyl-trans-tridec-2-enoyl-ACP → NAD + 12-methyl-tridecanoyl-ACP  (cytosol_0)
   Genes: 6666666.524383.peg.1321

341. [Protein]-L-serine epimerase, EC 5.1.1.16
   Protein serine ⇌ [Protein]-D-serine  (cytosol_0)
   Genes: 6666666.524383.peg.4071

342. FACOAL170(ISO), EC 6.2.1.3
   ATP + CoA + fa11 → PPi + AMP + fa11coa  (cytosol_0)
   Genes: 6666666.524383.peg.1866

343. cyclic 2,3-diphosphoglycerate synthase, EC 4.6.1.-
   ATP + DPG ⇌ ADP + Phosphate + H+ + cDPG  (cytosol_0)
   Genes: 6666666.524383.peg.2826

344. CMP N acetylneuraminate alpha N acetylneuraminyl 2 3 beta D galactoside alpha 2 8 N acetylneuraminyltransferase, EC 2.4.99.8
   CMP-N-acetylneuraminate + alpha-N-Acetylneuraminyl-2,3-beta-D-galactosyl-R ⇌ CMP + H+ + alpha-N-Acetylneuraminyl-2,8-alpha-N-acetylneuraminyl-2,3-beta-D- galactosyl-R  (cytosol_0)
   Genes: 6666666.524383.peg.431

345. Lysophospholipase L1 (2-acylglycerophosphoethanolamine, n-C18:0) (periplasm), EC 3.1.1.5
   H2O + H+ + L-2-Lysophosphatidylethanolamine → Glycerophosphoethanolamine + ocdca  (cytosol_0)
   Genes: 6666666.524383.peg.3926

346. S-Methyl-3-phospho-1-thio-D-glycerate phosphohydrolase, EC 3.1.3.14
   H2O + S-Methyl-3-phospho-1-thio-D-glycerate ⇌ Phosphate + H+ + S-Methyl-1-thio-D-glycerate  (cytosol_0)
   Genes: 6666666.524383.peg.3471

347. Lysolecithin 2,3-acylmutase, EC 5.4.1.1
   3-Lysolecithin ⇌ 2-Lysolecithin  (cytosol_0)
   Genes: 6666666.524383.peg.3265

348. FACOAL150(ISO), EC 6.2.1.3
   ATP + CoA + fa3 → PPi + AMP + fa3coa  (cytosol_0)
   Genes: 6666666.524383.peg.1866

349. 3-Hydroxy-2-methylpropanoate:NAD+ oxidoreductase, EC 1.1.1.31
   NAD + 3-Hydroxyisobutyrate ⇌ NADH + H+ + 3-Oxo-2-methylpropanoate  (cytosol_0)
   Genes: 6666666.524383.peg.2423 or 6666666.524383.peg.3944

350. Dihydrolipoamide:NAD+ oxidoreductase, EC 1.8.1.4
   NAD + Dihydrolipoamide ⇌ NADH + H+ + Lipoamide  (cytosol_0)
   Genes: 6666666.524383.peg.116 or 6666666.524383.peg.116 or 6666666.524383.peg.311

351. 2 oxoglutarate dihydrolipoyllysine residue succinyltransferase lipoyllysine 2 oxidoreductase decarboxylating acceptor succinylating, EC 1.2.4.2
   2-Oxoglutarate + H+ + Lipoamide ⇌ CO2 + S-Succinyldihydrolipoamide  (cytosol_0)
   Genes: 6666666.524383.peg.884

352. UDPgalactose D galactosyl 1 4 beta D glucosyl R beta 1 3 galactosyltransferase, EC 2.4.1.179
   UDP-galactose + D-Galactosyl-1,4-beta-D-glucosyl-R ⇌ UDP + D-Galactosyl-1,3-beta-D-galactosyl-1,4-beta-D-glucosyl-R  (cytosol_0)
   Genes: 6666666.524383.peg.185

353. Lysophospholipase L2 (2-acylglycerophosphotidate, n-C14:1), EC 3.1.1.5
   H2O + 2-tetradec-7-enoyl-sn-glycerol 3-phosphate → 2 H+ + Glycerol-3-phosphate + tetradecenoate  (cytosol_0)
   Genes: 6666666.524383.peg.3926

354. diacylglycerol kinase (n-C12:0), EC 2.7.1.107
   ATP + 1,2-Diacyl-sn-glycerol didodecanoyl ⇌ ADP + 1,2-didodecanoyl-sn-glycerol 3-phosphate  (cytosol_0)
   Genes: 6666666.524383.peg.4142

355. CDP-diacylglycerol synthetase (n-C12:0), EC 2.7.7.41
   CTP + 1,2-didodecanoyl-sn-glycerol 3-phosphate ⇌ PPi + H+ + CDP-1,2-didodecanoylglycerol  (cytosol_0)
   Genes: 6666666.524383.peg.177 or 6666666.524383.peg.1451 or 6666666.524383.peg.178

356. Phosphatidylserine syntase (n-C12:0), EC 2.7.8.8
   L-Serine + CDP-1,2-didodecanoylglycerol → CMP + 2 H+ + phosphatidylserine didodecanoyl  (cytosol_0)
   Genes: 6666666.524383.peg.2672

357. Phosphatidylserine decarboxylase (n-C12:0), EC 4.1.1.65
   2 H+ + phosphatidylserine didodecanoyl ⇌ CO2 + phosphatidylethanolamine didodecanoyl  (cytosol_0)
   Genes: 6666666.524383.peg.4271

358. CDP-Diacylglycerol pyrophostatase (n-C12:0), EC 3.6.1.26
   H2O + CDP-1,2-didodecanoylglycerol → CMP + H+ + 1,2-didodecanoyl-sn-glycerol 3-phosphate  (cytosol_0)
   Genes: 6666666.524383.peg.4021

359. Aminoacyl-tRNA aminoacylhydrolase, EC 3.1.1.29
   H2O + N-Substituted aminoacyl-tRNA ⇌ H+ + tRNA + N-Substituted amino acid  (cytosol_0)
   Genes: 6666666.524383.peg.3922

360. 8-methyl-trans-non-2-enoyl-ACP:NAD+ oxidoreductase (A-specific), EC 1.3.1.0
   NADH + H+ + 8-methyl-trans-non-2-enoyl-ACP → NAD + 8-methyl-nonanoyl-ACP  (cytosol_0)
   Genes: 6666666.524383.peg.1321

361. Undecaprenyl-diphospho-N-acetylmuramoyl-(N-acetylglucosamine)-, EC 6.3.1.2
   ATP + NH3 + Undecaprenyl-diphospho-N-acetylmuramoyl--N-acetylglucosamine-L-ala-D-glu-meso-2-6-diaminopimeloyl-D-ala-D-ala → ADP + Phosphate + H+ + Undecaprenyl-diphospho-N-acetylmuramoyl-(N-acetylglucosamine)-L-alanyl-D-glutaminyl-meso-2,6-diaminopimeloyl-D-alanyl-D-alanine  (cytosol_0)
   Genes: 6666666.524383.peg.3967

362. adenylate kinase (Inorganic triphosphate)
   AMP + Triphosphate ⇌ ADP + PPi  (cytosol_0)
   Genes: 6666666.524383.peg.486

363. rxn04133
   H2O + 5-Hydroxyisourate → CO2 + H+ + Allantoin  (cytosol_0)
   Genes: unknown gene

364. Allantoin amidohydrolase, EC 3.5.2.5
   H2O + Allantoin ⇌ Allantoate  (cytosol_0)
   Genes: 6666666.524383.peg.522

365. 2-Aminobut-2-enoate aminohydrolase (spontaneous), EC 4.4.1.1, 4.4.1.11, 4.4.1.2
   H2O + 2-Aminobut-2-enoate ⇌ NH3 + 2-Oxobutyrate  (cytosol_0)
   Genes: 6666666.524383.peg.1985

366. 11-Deoxycorticosterone ketol-isomerase, EC 5.3.1.21
   DOC ⇌ 20-Hydroxy-3-oxopregn-4-en-21-al  (cytosol_0)
   Genes: 6666666.524383.peg.2889

367. Acetamide amidohydrolase, EC 3.5.1.4
   H2O + Acetamide → NH3 + Acetate  (cytosol_0)
   Genes: 6666666.524383.peg.645 or 6666666.524383.peg.218

368. hydrogen peroxide reductase (thioredoxin), EC 1.11.1.-
   H2O2 + trdrd → 2 H2O + trdox  (cytosol_0)
   Genes: 6666666.524383.peg.3882

369. ATP:D-arabinose 5-phosphotransferase, EC 2.7.1.54
   ATP + D-Arabinose ⇌ ADP + H+ + D-Arabinose5-phosphate  (cytosol_0)
   Genes: 6666666.524383.peg.3804

370. protein dithiol NADP plus oxidoreductase, EC 1.8.1.8
   NADP + Protein dithiol ⇌ NADPH + H+ + Protein disulfide  (cytosol_0)
   Genes: 6666666.524383.peg.4245

371. Cystathionine L-homocysteine-lyase (deaminating), EC 4.4.1.8
   H2O + Cystathionine → NH3 + Pyruvate + Homocysteine  (cytosol_0)
   Genes: 6666666.524383.peg.3098

372. trans-Octodec-2-enoyl-ACP:NAD+ oxidoreductase (A-specific), EC 1.3.1.0
   NADH + H+ + trans-Octodec-2-enoyl-ACP → NAD + Octodecanoyl-ACP  (cytosol_0)
   Genes: 6666666.524383.peg.1321

373. isotetradecanoyl-Diacylglycerol kinase, EC 2.7.1.107
   ATP + 1,2-Diisotetradecanoyl-sn-glycerol ⇌ ADP + 1,2-diisotetradecanoyl-sn-glycerol 3-phosphate  (cytosol_0)
   Genes: 6666666.524383.peg.4142

374. isotetradecanoyl-phosphatidate cytidylyltransferase, EC 2.7.7.41
   CTP + 1,2-diisotetradecanoyl-sn-glycerol 3-phosphate ⇌ PPi + H+ + CDP-1,2-diisotetradecanoylglycerol  (cytosol_0)
   Genes: 6666666.524383.peg.177 or 6666666.524383.peg.1451 or 6666666.524383.peg.178

375. isotetradecanoyl-CDPdiacylglycerol-serine O-phosphatidyltransferase, EC 2.7.8.8
   L-Serine + CDP-1,2-diisotetradecanoylglycerol → CMP + 2 H+ + Diisotetradecanoylphosphatidylserine  (cytosol_0)
   Genes: 6666666.524383.peg.2672

376. isotetradecanoyl-phosphatidylserine decarboxylase, EC 4.1.1.65
   2 H+ + Diisotetradecanoylphosphatidylserine ⇌ CO2 + Diisotetradecanoylphosphatidylethanolamine  (cytosol_0)
   Genes: 6666666.524383.peg.4271

377. rxn06759, EC 2.4.99.8
   CMP-N-acetylneuraminate + GM1 ⇌ CMP + H+ + GD1b  (cytosol_0)
   Genes: 6666666.524383.peg.431

378. crotonobetainyl-CoA: carnitine CoA transferase
   crotonobetaine + Carnitinyl-CoA → Carnitine + crotonobetainyl-CoA  (cytosol_0)
   Genes: 6666666.524383.peg.38

379. S-Alkyl-L-cysteine S-oxide alkyl-sulfenate-lyase, EC 4.4.1.4
   S-Alkyl-L-cysteine S-oxide ⇌ Dehydroalanine + Alkyl sulfenate  (cytosol_0)
   Genes: 6666666.524383.peg.3098

380. diacylglycerol kinase (n-C14:0), EC 2.7.1.107
   ATP + 1,2-Diacyl-sn-glycerol ditetradecanoyl ⇌ ADP + 1,2-ditetradecanoyl-sn-glycerol 3-phosphate  (cytosol_0)
   Genes: 6666666.524383.peg.4142

381. CDP-diacylglycerol synthetase (n-C14:0), EC 2.7.7.41
   CTP + 1,2-ditetradecanoyl-sn-glycerol 3-phosphate ⇌ PPi + H+ + CDP-1,2-ditetradecanoylglycerol  (cytosol_0)
   Genes: 6666666.524383.peg.177 or 6666666.524383.peg.1451 or 6666666.524383.peg.178

382. Phosphatidylserine syntase (n-C14:0), EC 2.7.8.8
   L-Serine + CDP-1,2-ditetradecanoylglycerol → CMP + 2 H+ + phosphatidylserine ditetradecanoyl  (cytosol_0)
   Genes: 6666666.524383.peg.2672

383. Phosphatidylserine decarboxylase (n-C14:0), EC 4.1.1.65
   2 H+ + phosphatidylserine ditetradecanoyl ⇌ CO2 + phosphatidylethanolamine ditetradecanoyl  (cytosol_0)
   Genes: 6666666.524383.peg.4271

384. CDP-Diacylglycerol pyrophostatase (n-C14:0), EC 3.6.1.26
   H2O + CDP-1,2-ditetradecanoylglycerol → CMP + H+ + 1,2-ditetradecanoyl-sn-glycerol 3-phosphate  (cytosol_0)
   Genes: 6666666.524383.peg.4021

385. 2 dehydropantoate formaldehyde lyase 3 methyl 2 oxobutanoate forming, EC 2.1.2.11, 4.1.2.12
   2-Dehydropantoate ⇌ Formaldehyde + 3-Methyl-2-oxobutanoate  (cytosol_0)
   Genes: 6666666.524383.peg.4104

386. formaldehyde:NAD+ oxidoreductase (mycothiol-formylating), EC 1.2.1.-, 1.2.1.66
   NAD + Formaldehyde + Mycothiol ⇌ NADH + H+ + S-Formylmycothiol  (cytosol_0)
   Genes: 6666666.524383.peg.3522

387. 4-(phosphonooxy)threonine:NAD oxidoreductase, EC 1.1.1.262
   NAD + 4-(Phosphonooxy)-threonine ⇌ NADH + CO2 + 3-Amino-2-oxopropyl phosphate  (cytosol_0)
   Genes: 6666666.524383.peg.52

388. diacylglycerol kinase (n-C16:1), EC 2.7.1.107
   ATP + 1,2-Diacyl-sn-glycerol dihexadec-9-enoyl ⇌ ADP + 1,2-dihexadec-9-enoyl-sn-glycerol 3-phosphate  (cytosol_0)
   Genes: 6666666.524383.peg.4142

389. CDP-diacylglycerol synthetase (n-C16:1), EC 2.7.7.41
   CTP + 1,2-dihexadec-9-enoyl-sn-glycerol 3-phosphate ⇌ PPi + H+ + CDP-1,2-dihexadec-9-enoylglycerol  (cytosol_0)
   Genes: 6666666.524383.peg.1451 or 6666666.524383.peg.178 or 6666666.524383.peg.177

390. Phosphatidylserine syntase (n-C16:1), EC 2.7.8.8
   L-Serine + CDP-1,2-dihexadec-9-enoylglycerol → CMP + 2 H+ + phosphatidylserine dihexadec-9-enoyl  (cytosol_0)
   Genes: 6666666.524383.peg.2672

391. Phosphatidylserine decarboxylase (n-C16:1), EC 4.1.1.65
   2 H+ + phosphatidylserine dihexadec-9-enoyl ⇌ CO2 + phosphatidylethanolamine dihexadec-9enoyl  (cytosol_0)
   Genes: 6666666.524383.peg.4271

392. CDP-Diacylglycerol pyrophostatase (n-C16:1), EC 3.6.1.26
   H2O + CDP-1,2-dihexadec-9-enoylglycerol → CMP + H+ + 1,2-dihexadec-9-enoyl-sn-glycerol 3-phosphate  (cytosol_0)
   Genes: 6666666.524383.peg.4021

393. 4-amino-5-hydroxymethyl-2-methylpyrimidine synthetase
   AIR + H2O → 0.5 O2 + Toxopyrimidine + H+ + Glycolaldehyde + Phosphate  (cytosol_0)
   Genes: unknown gene

394. (S)-2-methylbutanoyl-CoA:oxygen 2,3-oxidoreductase, EC 1.3.99.2
   2 Tiglyl-CoA + 2 H2O → O2 + 2 2-Methylbutyryl-CoA  (cytosol_0)
   Genes: unknown gene

395. NCAIR synthetase and NCAIR mutase
   AIR + ATP + H2CO3 → 5'-Phosphoribosyl-4-carboxy-5-aminoimidazole + ADP + H+ + Phosphate  (cytosol_0)
   Genes: unknown gene

396. LPS heptose kinase I (LPS core synthesis)
   ATP + heptosyl-heptosyl-kdo2-lipidA → ADP + phospho-heptosyl-heptosyl-kdo2-lipidA + 4 H+  (cytosol_0)
   Genes: unknown gene

397. heptosyltransferase III (LPS core synthesis)
   phospho-heptosyl-heptosyl-kdo2-lipidA + ADP-L-glycero-D-manno-heptose → ADP + heptosyl-phospho-heptosyl-heptosyl-kdo2-lipidA  (cytosol_0)
   Genes: unknown gene

398. LPS heptose kinase II (LPS core synthesis)
   heptosyl-phospho-heptosyl-heptosyl-kdo2-lipidA + ATP → ADP + H+ + phospho-heptosyl-phospho-heptosyl-heptosyl-kdo2-lipidA  (cytosol_0)
   Genes: unknown gene

399. 3-deoxy-D-manno-octulosonic acid transferase III (LPS core biosynthesis)
   CMP-KDO + phospho-heptosyl-phospho-heptosyl-heptosyl-kdo2-lipidA ⇌ CMP + H+ + kdo-phospho-heptosyl-phospho-heptosyl-heptosyl-kdo2-lipidA  (cytosol_0)
   Genes: 6666666.524383.peg.3732

400. rhamnosyltransferase I (LPS core biosynthesis)
   4 H+ + dTDP-rhamnose + kdo-phospho-heptosyl-phospho-heptosyl-heptosyl-kdo2-lipidA → inner core oligosaccharide lipid A + dTDP  (cytosol_0)
   Genes: unknown gene

401. glucosyltransferase I (LPS core synthesis)
   UDP-glucose + inner core oligosaccharide lipid A ⇌ UDP + 4 H+ + glucosyl-inner core oligosaccharide lipid A  (cytosol_0)
   Genes: 6666666.524383.peg.3739

402. galactosyltransferase I (LPS core synthesis)
   UDP-glucose + glucosyl-inner core oligosaccharide lipid A ⇌ UDP + galactosyl-glucosyl-inner core oligosaccharide lipid A  (cytosol_0)
   Genes: 6666666.524383.peg.3736

403. glucosyltransferase II (LPS core synthesis)
   galactosyl-glucosyl-inner core oligosaccharide lipid A + UDP-glucose → glucosyl-galactosyl-glucosyl-inner core oligosaccharide lipid A + UDP  (cytosol_0)
   Genes: unknown gene

404. glucosyltransferase III (LPS core synthesis)
   glucosyl-galactosyl-glucosyl-inner core oligosaccharide lipid A + UDP-glucose → glucosyl-glucosyl-galactosyl-glucosyl-inner core oligosaccharide lipid A + UDP  (cytosol_0)
   Genes: unknown gene

405. heptosyltransferase IV (LPS core synthesis)
   ADP-L-glycero-D-manno-heptose + glucosyl-glucosyl-galactosyl-glucosyl-inner core oligosaccharide lipid A ⇌ ADP + core oligosaccharide lipid A  (cytosol_0)
   Genes: 6666666.524383.peg.3731

406. 2-octaprenyl-6-methoxyphenol hydroxylase
   2-Octaprenyl-6-methoxyphenol + O2 → 2-Octaprenyl-6-methoxy-1,4-benzoquinone + H2O  (cytosol_0)
   Genes: unknown gene

407. 2-octaprenylphenol hydroxylase
   2 2-Octaprenylphenol + O2 → 2 2-Octaprenyl-6-hydroxyphenol  (cytosol_0)
   Genes: unknown gene

408. 2C methyl D erythritol 2 4 cyclodiphosphate dehydratase
   H+ + 2-C-methyl-D-erythritol2-4-cyclodiphosphate + NADH → NAD + H2O + 1-Hydroxy-2-methyl-2-butenyl 4-diphosphate  (cytosol_0)
   Genes: unknown gene